Pyrimidine metabolism in Lacticaseibacillus rhamnosus
Subsystem of Lactobacillus rhamnosus strain Lrh4 (Tjmoutinho/Lactobacillus), a genome-scale metabolic model of Lacticaseibacillus rhamnosus. It holds 45 reactions and 38 genes.
The model file names no subsystems; reactions are grouped by the subsystem or pathway that their identifiers have in BiGG, VMH, KEGG or MetaCyc, so a group may be only a fragment of its pathway.

- ATP + CMP + H+ ⇌ ADP + CDP in the cytosol. ATP:CMP phosphotransferase (EC 2.7.4.14, 2.7.4.25), encoded by 47715_._155_._peg_._400.
- CDP + trdrd → H2O + dCDP + trdox in the cytosol. 2'-Deoxycytidine diphosphate:oxidized-thioredoxin 2'-oxidoreductase (EC 1.17.4.1), encoded by 47715_._155_._peg_._1132 and 47715_._155_._peg_._1133 and 47715_._155_._peg_._2368.
- ATP + dCDP ⇌ ADP + dCTP in the cytosol. ATP:dCDP phosphotransferase (EC 2.7.4.6), encoded by 47715_._155_._peg_._3010.
- 2 H2O + dCTP ⇌ PPi + NH3 + H+ + dUMP in the cytosol. dCTP aminohydrolase (dUMP-forming) (EC 3.5.4.30), encoded by 47715_._155_._peg_._681.
- ATP + Deoxyuridine ⇌ ADP + H+ + dUMP in the cytosol. ATP:deoxyuridine 5'-phosphotransferase (EC 2.7.1.21), encoded by 47715_._155_._peg_._1096.
- ATP + H+ + dUMP ⇌ ADP + dUDP in the cytosol. ATP:dUMP phosphotransferase (EC 2.7.4.4, 2.7.4.9), encoded by 47715_._155_._peg_._1261.
- ATP + dUDP ⇌ ADP + dUTP in the cytosol. ATP:dUDP phosphotransferase (EC 2.7.4.6), encoded by 47715_._155_._peg_._3010.
- H2O + dUTP → PPi + 2 H+ + dUMP in the cytosol. dUTP nucleotidohydrolase (EC 3.6.1.19, 3.6.1.23), encoded by 47715_._155_._peg_._1648 or 47715_._155_._peg_._1902.
- 5-10-Methylenetetrahydrofolate + dUMP → dTMP + Dihydrofolate in the cytosol. 5,10-Methylenetetrahydrofolate:dUMP C-methyltransferase (EC 2.1.1.45), encoded by 47715_._155_._peg_._1618.
- ATP + Thymidine ⇌ ADP + H+ + dTMP in the cytosol. ATP:thymidine 5'-phosphotransferase (EC 2.7.1.21), encoded by 47715_._155_._peg_._1096.
- ATP + H+ + dTMP ⇌ ADP + dTDP in the cytosol. ATP:dTMP phosphotransferase (EC 2.7.4.12, 2.7.4.13, 2.7.4.9), encoded by 47715_._155_._peg_._2730.
- ATP + dTDP ⇌ ADP + TTP in the cytosol. ATP:dTDP phosphotransferase (EC 2.7.4.6), encoded by 47715_._155_._peg_._3010.
- ATP + H+ + dCMP ⇌ ADP + dCDP in the cytosol. ATP:dCMP phosphotransferase (EC 2.7.4.14, 2.7.4.25), encoded by 47715_._155_._peg_._400.
- NADPH + H+ + trdox ⇌ NADP + trdrd in the cytosol. NADPH:oxidized-thioredoxin oxidoreductase (EC 1.6.4.5, 1.8.1.9), encoded by 47715_._155_._peg_._1225 or 47715_._155_._peg_._2261.
- CTP + trdrd → H2O + dCTP + trdox in the cytosol. 2'-Deoxyuridine 5'-triphosphate:oxydized-thioredoxin 2'-oxidoreductase (EC 1.17.4.2), encoded by 47715_._155_._peg_._2893.
- UTP + trdrd → H2O + dUTP + trdox in the cytosol. 2'-Deoxyuridine 5'-triphosphate:oxydized-thioredoxin 2'-oxidoreductase (EC 1.17.4.2), encoded by 47715_._155_._peg_._2893.
- UDP + trdrd → H2O + dUDP + trdox in the cytosol. 2'-Deoxyuridine 5'-diphosphate:oxidized-thioredoxin 2'-oxidoreductase (EC 1.17.4.1), encoded by 47715_._155_._peg_._1132 and 47715_._155_._peg_._1133 and 47715_._155_._peg_._2368.
- ATP + CDP ⇌ ADP + CTP in the cytosol. ATP:CDP phosphotransferase (EC 2.7.4.6), encoded by 47715_._155_._peg_._3010.
- ATP + NH3 + UTP ⇌ ADP + Phosphate + CTP + 2 H+ in the cytosol. UTP:ammonia ligase(ADP-forming) (EC 6.3.4.2), encoded by 47715_._155_._peg_._1977 or 47715_._155_._peg_._1716.
- H2O + H+ + dCMP → NH3 + dUMP in the cytosol. dCMP aminohydrolase (EC 3.5.4.12), encoded by 47715_._155_._peg_._1526.
- H2O + S-Dihydroorotate ⇌ H+ + N-Carbamoyl-L-aspartate in the cytosol. (S)-Dihydroorotate amidohydrolase (EC 3.5.2.3), encoded by 47715_._155_._peg_._1510.
- ITP + Cytidine ⇌ CMP + H+ + IDP in the cytosol. ITP:cytidine 5'-phosphotransferase (EC 2.7.1.48), encoded by 47715_._155_._peg_._400.
- ITP + Uridine ⇌ H+ + IDP + UMP in the cytosol. ITP:uridine 5'-phosphotransferase (EC 2.7.1.48), encoded by 47715_._155_._peg_._294.
- GTP + Uridine ⇌ GDP + H+ + UMP in the cytosol. GTP:uridine 5'-phosphotransferase (EC 2.7.1.48), encoded by 47715_._155_._peg_._294.
- ATP + H+ + UMP ⇌ ADP + UDP in the cytosol. ATP:UMP phosphotransferase (EC 2.7.4.14, 2.7.4.22, 2.7.4.4), encoded by 47715_._155_._peg_._312 or 47715_._155_._peg_._1261.
- ATP + Uridine ⇌ ADP + H+ + UMP in the cytosol. ATP:uridine 5'-phosphotransferase (EC 2.7.1.48), encoded by 47715_._155_._peg_._294.
- GTP + Cytidine ⇌ GDP + CMP + H+ in the cytosol. GTP:cytidine 5'-phosphotransferase (EC 2.7.1.-, 2.7.1.48), encoded by 47715_._155_._peg_._294.
- H2O + 2',3'-Cyclic CMP → H+ + 3'-CMP in the cytosol. 2',3'-Cyclic CMP 3'-nucleotidohydrolase (EC 3.1.4.16), encoded by 47715_._155_._peg_._1479.
- H2O + 2',3'-Cyclic UMP → H+ + 3'-UMP in the cytosol. 2',3'-Cyclic UMP 3'-nucleotidohydrolase (EC 3.1.4.16), encoded by 47715_._155_._peg_._1479.
- H2O + 2 ATP + L-Glutamine + H2CO3 → 2 ADP + Phosphate + L-Glutamate + 2 H+ + Carbamoylphosphate in the cytosol. hydrogen-carbonate:L-glutamine amido-ligase (ADP-forming, carbamate-phosphorylating) (EC 6.3.5.5), encoded by 47715_._155_._peg_._1508 and 47715_._155_._peg_._1509.
- L-Aspartate + Carbamoylphosphate → Phosphate + H+ + N-Carbamoyl-L-aspartate in the cytosol. Carbamoyl-phosphate:L-aspartate carbamoyltransferase (EC 2.1.3.2), encoded by 47715_._155_._peg_._1511.
- ATP + Cytidine ⇌ ADP + CMP + H+ in the cytosol. ATP:cytidine 5'-phosphotransferase (EC 2.7.1.-, 2.7.1.213, 2.7.1.48), encoded by 47715_._155_._peg_._294.
- H2O + H+ + Deoxycytidine → NH3 + Deoxyuridine in the cytosol. Deoxycytidine aminohydrolase (EC 3.5.4.14, 3.5.4.5), encoded by 47715_._155_._peg_._681 or 47715_._155_._peg_._518.
- Phosphate + Deoxyuridine ⇌ Uracil + deoxyribose-1-phosphate in the cytosol. deoxyuridine:orthophosphate 2-deoxy-D-ribosyltransferase (EC 2.4.2.1, 2.4.2.23, 2.4.2.3), encoded by 47715_._155_._peg_._1740 or (47715_._155_._peg_._2292 or 47715_._155_._peg_._2364).
- Uracil + ribose-5-phosphate → H2O + Pseudouridine 5'-phosphate in the cytosol. uracil hydro-lyase (adding D-ribose 5-phosphate;pseudouridine-5'-phosphate-forming) (EC 3.2.-.-, 4.2.1.70), encoded by 47715_._155_._peg_._1564 and 47715_._155_._peg_._1920 and 47715_._155_._peg_._406.
- Uracil + PRPP → PPi + H+ + UMP in the cytosol. UMP:diphosphate phospho-alpha-D-ribosyltransferase (EC 2.4.2.9), encoded by 47715_._155_._peg_._1104 and 47715_._155_._peg_._1513.
- Phosphate + Uridine ⇌ Uracil + Ribose 1-phosphate in the cytosol. Uridine:phosphate alpha-D-ribosyltransferase (EC 2.4.2.2, 2.4.2.3), encoded by 47715_._155_._peg_._2292 or 47715_._155_._peg_._2364.
- Phosphate + Cytidine ⇌ Cytosine + Ribose 1-phosphate in the cytosol. Cytidine:orthophosphate alpha-D-ribosyltransferase (EC 2.4.2.2), encoded by 47715_._155_._peg_._2292 or 47715_._155_._peg_._2364.
- O2 + S-Dihydroorotate → H2O2 + Orotate in the cytosol. (S)-dihydroorotate:fumarate oxidoreductase (EC 1.3.3.1, 1.3.98.1), encoded by 47715_._155_._peg_._1727.
- PRPP + Orotate → PPi + H+ + Orotidylic acid in the cytosol. Orotidine-5'-phosphate:diphosphate phospho-alpha-D-ribosyl-transferase (EC 2.4.2.10), encoded by 47715_._155_._peg_._1238 or 47715_._155_._peg_._536.
- H+ + Orotidylic acid → CO2 + UMP in the cytosol. orotidine-5'-phosphate carboxy-lyase (UMP-forming) (EC 4.1.1.23), encoded by 47715_._155_._peg_._1237.
- H2O + H+ + Cytidine → NH3 + Uridine in the cytosol. Cytidine aminohydrolase (EC 3.5.4.5), encoded by 47715_._155_._peg_._681 or 47715_._155_._peg_._518.
- ATP + UDP ⇌ ADP + UTP in the cytosol. ATP:UDP phosphotransferase (EC 2.7.4.6), encoded by 47715_._155_._peg_._3010.
- H2O + ATP + L-Glutamine + UTP → ADP + Phosphate + L-Glutamate + CTP + 2 H+ in the cytosol. UTP:L-glutamine amido-ligase (ADP-forming) (EC 6.3.4.2), encoded by 47715_._155_._peg_._1977 or 47715_._155_._peg_._1716.
- UTP + Cytidine ⇌ UDP + CMP + H+ in the cytosol. UTP:cytidine 5'-phosphotransferase (EC 2.7.1.48), encoded by 47715_._155_._peg_._294.